Reactions with no subsystem in Saccharomyces cerevisiae S288C
Subsystem of Results_151006_Anaerobic_0.25_iMM904_NADcorrected_1127_FTHFLm_g_m_n_c (tlawrence3/Tasmanian-Devil), a genome-scale metabolic model of Saccharomyces cerevisiae S288C. It holds 17 reactions and 22 genes.

1. R_ACACT1
   2 Acetyl_CoA => Acetoacetyl_CoA + Coenzyme_A  (cytosol)
   Genes: ERG10 [YPL028W]

2. R_biomass_published
   1.1348 1 3 beta D Glucan [cytosol] + 0.4588 L_Alanine [cytosol] + 1.3076 AMP [cytosol] + 0.1607 L_Arginine [cytosol] + 0.1017 L_Asparagine [cytosol] + 0.2975 L_Aspartate [cytosol] + 1e-06 cAMP [cytosol] + 1e-06 Chitin monomer [cytosol] + 0.0471 CMP [cytosol] + 1e-06 Coenzyme_A [cytosol] + 0.0066 L_Cysteine [cytosol] + 0.0036 dTMP [cytosol] + 0.0007 Ergosterol [cytosol] + 1e-06 FAD [cytosol] + 0.1054 L_Glutamine [cytosol] + 0.3018 L_Glutamate [cytosol] + 0.2904 Glycine [cytosol] + 0.5185 Glycogen [cytosol] + 0.0484 GMP [cytosol] + 1e-06 Reduced_glutathione [cytosol] + 0.0663 L_Histidine [cytosol] + 0.1927 L_Isoleucine [cytosol] + 0.2964 L_Leucine [cytosol] + 0.2862 L_Lysine [cytosol] + 0.8079 Mannan [cytosol] + 0.0507 L_Methionine [cytosol] + 1e-06 NAD+ [cytosol] + 0.1339 L_Phenylalanine [cytosol] + 1e-06 Protoheme [mitochondrion] + 0.1647 L_Proline [cytosol] + 1e-06 Ubiquinone_6 [mitochondrion] + 0.00099 Riboflavin [cytosol] + 0.1854 L_Serine [cytosol] + 1e-06 5 6 7 8 Tetrahydrofolate [cytosol] + 1e-06 Thiamin_triphosphate [cytosol] + 0.1914 L_Threonine [cytosol] + 0.0234 Trehalose [cytosol] + 0.0284 L_Tryptophan [cytosol] + 0.102 L_Tyrosine [cytosol] + 0.0599 UMP [cytosol] + 0.2646 L_Valine [cytosol] + 0.0015 zymosterol [cytosol] =>

3. R_ACCOACr
   Acetyl_CoA + Bicarbonate <=> Malonyl_CoA  (cytosol)
   Genes: ACC1 [YNR016C]

4. R_DCMPDA
   CMP <=> UMP  (cytosol)
   Genes: DCD1 [YHR144C]

5. R_CTPS1
   UMP => CMP  (cytosol)
   Genes: URA7 [YBL039C] or URA8 [YJR103W]

6. R_DCTPD
   CMP => UMP  (cytosol)
   Genes: DCD1 [YHR144C]

7. R_DHFRi
   7 8 Dihydrofolate => 5 6 7 8 Tetrahydrofolate  (cytosol)
   Genes: DFR1 [YOR236W]

8. R_G5SADr
   L Glutamate 5 semialdehyde <=> 1 Pyrroline 5 carboxylate  (cytosol)

9. R_GLUDyi
   2_Oxoglutarate => L_Glutamate  (cytosol)
   Genes: GDH1 [YOR375C] or GDH3 [YAL062W]

10. R_GTHO
   Oxidized_glutathione => 2 Reduced_glutathione  (cytosol)
   Genes: (GLR1 [YPL091W] and GRX2 [YDR513W]) or (GLR1 [YPL091W] and GRX1 [YCL035C]) or (GLR1 [YPL091W] and GRX3 [YDR098C]) or (GLR1 [YPL091W] and GRX4 [YER174C])

11. R_HSDyi
   L Aspartate 4 semialdehyde => L_Homoserine  (cytosol)
   Genes: HOM6 [YJR139C]

12. R_OCBTi
   Carbamoyl_phosphate + Ornithine => L_Citrulline  (cytosol)
   Genes: ARG3 [YJL088W]

13. R_PDHcm
   Dihydrolipoamide => Lipoamide  (mitochondrion)
   Genes: KGD1 [YIL125W] and KGD2 [YDR148C] and LPD1 [YFL018C]

14. R_PSCVTi
   Phosphoenolpyruvate + Shikimate 5 phosphate => 5 O 1 Carboxyvinyl 3 phosphoshikimate  (cytosol)
   Genes: ARO1 [YDR127W]

15. R_SHK3D
   3_Dehydroshikimate => Shikimate  (cytosol)
   Genes: ARO1 [YDR127W]

16. Hydrogen peroxide reductase  thioredoxin   peroxisomal, EC 1.11.1.15, 1.11.1.16
   Reduced_thioredoxin <=> Oxidized_thioredoxin  (peroxisome)
   Genes: (AHP1 [YLR109W] and TRX1 [YLR043C]) or (AHP1 [YLR109W] and TRX2 [YGR209C])

17. R_TMPKr
   Thiamin_monophosphate <=> Thiamine_diphosphate  (cytosol)